A KEGG organism pathway
Organism: Mycobacterium marinum E11 (Prokaryotes > Bacteria > Actinomycetota > Mycobacterium)
Genes are placed on KEGG's reference pathway by orthology. The organism may not use every step.
Only part of this genome's gene assignments is listed here.

Reactions
  N-Acylsphingosine => Sphingosine. N-Acylsphingosine + H2O <=> Fatty acid + Sphingosine (R01494, EC 3.5.1.23). Catalysed by neutral ceramidase: MMARE11_09490.
  Dihydroceramide => Sphinganine. Dihydroceramide + H2O <=> Fatty acid + Sphinganine (R06518, EC 3.5.1.23). Catalysed by neutral ceramidase: MMARE11_09490.
  Phytoceramide => Phytosphingosine. Phytoceramide + H2O <=> Fatty acid + Phytosphingosine (R06528, EC 3.5.1.23). Catalysed by neutral ceramidase: MMARE11_09490.
  Sulfatide => Galactosylceramide. Sulfatide + H2O <=> Galactosylceramide + Sulfate (R04856, EC 3.1.6.1). Catalysed by arylsulfatase: aslA (MMARE11_42350).

This pathway is Sphingolipid metabolism - Mycobacterium marinum E11.
KEGG pathway mmae00600
Class: Metabolism > Lipid metabolism
